Fatty acid elongation in Bifidobacterium longum (strain NCC 2705)
Subsystem of Path2Models BMID000000140459, a genome-scale metabolic model of Bifidobacterium longum (strain NCC 2705). It holds 1 reaction and 5 genes.
The model assigns no subsystems; reactions are grouped by the KEGG pathway of their KEGG reaction, so a group may be only a fragment of its pathway. Arrows are two-way because the pipeline did not curate directions.

1. Palmitoyl-CoA hydrolase, EC 3.1.2.2, 3.1.2.22
   H2O + palmitoyl-CoA ⇌ H(+) + palmitate + CoA  (intracellular)
   Genes: BL1687 or BL0266 or BL0858 or BL1501 or BL1748
   KEGG R01274

Genes: BL1687, BL0266, BL0858, BL1501, BL1748